One subsystem of Model Exported from COBRA Toolbox (emilpaulitz/PCM), a genome-scale metabolic model of an organism or community that the file does not name: 12 reactions and 4 genes.

reaction | equation | compartment | EC | gene rule | PMID
pyruvate:pyruvate acetaldehydetransferase (decarboxylating); | 2 Pyruvate + H+, proton -> 2-Acetolactate + CO2, carbon dioxide | chloroplast | 2.2.1.6 | ATKyr_1_3G43920 | -
2,3-Dihydroxy-3-methylbutanoate:NADP+ oxidoreductase (isomerizing) | NADPH + H+, proton + 2-Acetolactate -> NADP+ + (R)-2,3-dihydroxy-3-methylbutanoate | chloroplast | 1.1.1.86 | ATKyr_1_3G53590 | -
2,3-Dihydroxy-3-methylbutanoate hydro-lyase | (R)-2,3-dihydroxy-3-methylbutanoate -> H2O, water + 3-Methyl-2-oxobutanoate | chloroplast | 4.2.1.9 | ATKyr_1_3G33130 | -
2,3-Dihydroxy-3-methylbutanoate hydro-lyase (reversible) | H2O, water + 3-Methyl-2-oxobutanoate -> (R)-2,3-dihydroxy-3-methylbutanoate | chloroplast | 4.2.1.9 | ATKyr_1_3G33130 | -
2,3-Dihydroxy-3-methylbutanoate:NADP+ oxidoreductase (isomerizing) (reversible) | NADP+ + (R)-2,3-dihydroxy-3-methylbutanoate -> NADPH + H+, proton + 2-Acetolactate | chloroplast | 1.1.1.86 | ATKyr_1_3G53590 | -
pyruvate:pyruvate acetaldehydetransferase (decarboxylating); | 2 Pyruvate + H+, proton -> 2-Acetolactate + CO2, carbon dioxide | chloroplast | 2.2.1.6 | ATKyr_1_3G43920 | -
(R)-2,3-dihydroxy-3-methylbutanoate:NADP+ oxidoreductase (isomerizing) (reversible) | NADPH + H+, proton + 2-Acetolactate -> NADP+ + (R)-2,3-dihydroxy-3-methylbutanoate | chloroplast | 1.1.1.86 | ATKyr_1_3G53590 | -
(R)-2,3-dihydroxy-3-methylbutanoate:NADP+ oxidoreductase (isomerizing) | NADP+ + (R)-2,3-dihydroxy-3-methylbutanoate -> NADPH + H+, proton + 2-Acetolactate | chloroplast | 1.1.1.86 | ATKyr_1_3G53590 | -
(R)-2,3-Dihydroxy-3-methylbutanoate hydro-lyase | (R)-2,3-dihydroxy-3-methylbutanoate -> H2O, water + 3-Methyl-2-oxobutanoate | chloroplast | 4.2.1.9 | ATKyr_1_3G33130 | -
(R)-2,3-Dihydroxy-3-methylbutanoate hydro-lyase (reversible) | H2O, water + 3-Methyl-2-oxobutanoate -> (R)-2,3-dihydroxy-3-methylbutanoate | chloroplast | 4.2.1.9 | ATKyr_1_3G33130 | -
L-Valine:2-oxoglutarate aminotransferase (reversible) | Glutamate + 3-Methyl-2-oxobutanoate -> alpha-Ketoglutarate, 2-Oxoglutarate + L-Valine | chloroplast | 2.6.1.42 | ATKyr_1_3G45010 | -
L-Valine:2-oxoglutarate aminotransferase | alpha-Ketoglutarate, 2-Oxoglutarate + L-Valine -> Glutamate + 3-Methyl-2-oxobutanoate | chloroplast | 2.6.1.42 | ATKyr_1_3G45010 | -

Genes: ATKyr_1_3G43920, ATKyr_1_3G33130, ATKyr_1_3G45010, ATKyr_1_3G53590

Subsystem: MetaCyc:L-valine biosynthesis